Methane metabolism in Rubrobacter xylanophilus DSM 9941
Subsystem of Rubrobacter xylanophilus DSM 9941 (ModelSEED/ProjectNotebooks), a genome-scale metabolic model of Rubrobacter xylanophilus DSM 9941. It holds 5 reactions and 5 genes.
The model file names no subsystems; reactions are grouped by the subsystem or pathway that their identifiers have in BiGG, VMH, KEGG or MetaCyc, so a group may be only a fragment of its pathway.

1. (2R)-O-phospho-3-sulfolactate sulfo-lyase (rxn07307), EC 4.4.1.19
   (2R)-Phosphosulfolactate <-> Phosphoenolpyruvate + Sulfite  (cytosol)
   Genes: peg_2232

2. 5,10-Methylenetetrahydromethanopterin:coenzyme-F420 oxidoreductase (rxn03085), EC 1.5.98.2, 1.5.99.11
   Reduced coenzyme F420 + 5,10-Methylenetetrahydromethanopterin <-> Coenzyme F420 + 5-Methyl-H4MPT  (cytosol)
   Genes: peg_205

3. D-Fructose-1,6-bisphosphate D-glyceraldehyde-3-phosphate-lyase (rxn00786), EC 4.1.2.13
   D-fructose-1,6-bisphosphate <-> Glycerone-phosphate + Glyceraldehyde3-phosphate  (cytosol)
   Genes: peg_2210

4. ATP:D-fructose-6-phosphate 1-phosphotransferase (rxn00545), EC 2.7.1.11
   ATP + D-fructose-6-phosphate <-> ADP + D-fructose-1,6-bisphosphate  (cytosol)
   Genes: peg_1837

5. D-Fructose-1,6-bisphosphate 1-phosphohydrolase (rxn00549), EC 3.1.3.11
   D-fructose-1,6-bisphosphate + H2O -> H+ + Phosphate + D-fructose-6-phosphate  (cytosol)
   Genes: peg_1513

Genes: peg_2232, peg_2210, peg_1837, peg_1513, peg_205